Thiamine metabolism - Calothrix sp. 336/3
KEGG pathway calh00730
Organism: Calothrix sp. 336/3 (Prokaryotes > Bacteria > Cyanobacteriota > Calothrix)
Derived from the reference map by orthology, which does not show that the pathway is active here.
Class: Metabolism > Metabolism of cofactors and vitamins

Thiamine biosynthesis, prokaryotes, AIR (+ DXP/tyrosine) => TMP/TPP (module M00127, partly present)
1. Sulfur-carrier protein => Adenylyl-[sulfur-carrier protein]. Reaction R07459. No gene is listed for this step.
2. Adenylyl-[sulfur-carrier protein] => Thiocarboxy-[sulfur-carrier protein]. Reaction R07461. No gene is listed for this step.
3. New starting compound: L-Tyrosine => Iminoglycine. Reaction R10246. No gene is listed for this step.
4. 1-Deoxy-D-xylulose 5-phosphate + Iminoglycine + Thiocarboxy-[sulfur-carrier protein] => 2-[(2R,5Z)-2-Carboxy-4-methylthiazol-5(2H)-ylidene]ethyl phosphate. 1-Deoxy-D-xylulose 5-phosphate + Iminoglycine + Thiocarboxy-[sulfur-carrier protein] <=> 2-[(2R,5Z)-2-Carboxy-4-methylthiazol-5(2H)-ylidene]ethyl phosphate + Sulfur-carrier protein + 2 H2O (R10247, EC 2.8.1.10). Catalysed by thiazole synthase: IJ00_17985.
5. 2-[(2R,5Z)-2-Carboxy-4-methylthiazol-5(2H)-ylidene]ethyl phosphate => 2-(2-Carboxy-4-methylthiazol-5-yl)ethyl phosphate. Reaction R09977. No gene is listed for this step.
6. New starting compound: Aminoimidazole ribotide => 4-Amino-2-methyl-5-(phosphooxymethyl)pyrimidine. Aminoimidazole ribotide + S-Adenosyl-L-methionine <=> 4-Amino-2-methyl-5-(phosphooxymethyl)pyrimidine + 5'-Deoxyadenosine + L-Methionine + Formate + CO (R03472, EC 4.1.99.17). Catalysed by phosphomethylpyrimidine synthase: IJ00_05240.
7. 4-Amino-2-methyl-5-(phosphooxymethyl)pyrimidine => 4-Amino-5-hydroxymethyl-2-methylpyrimidine diphosphate. ATP + 4-Amino-2-methyl-5-(phosphooxymethyl)pyrimidine <=> ADP + 4-Amino-5-hydroxymethyl-2-methylpyrimidine diphosphate (R04509, EC 2.7.4.7). Catalysed by hydroxymethylpyrimidine/phosphomethylpyrimidine kinase: IJ00_23090.
8. 4-Amino-5-hydroxymethyl-2-methylpyrimidine diphosphate + 2-(2-Carboxy-4-methylthiazol-5-yl)ethyl phosphate => Thiamin monophosphate. 4-Amino-5-hydroxymethyl-2-methylpyrimidine diphosphate + 2-(2-Carboxy-4-methylthiazol-5-yl)ethyl phosphate <=> Thiamin monophosphate + Diphosphate + CO2 (R10712, EC 2.5.1.3). Catalysed by thiamine-phosphate pyrophosphorylase: IJ00_04430.
9. Thiamin monophosphate => Thiamin diphosphate. ATP + Thiamin monophosphate <=> ADP + Thiamin diphosphate (R00617, EC 2.7.4.16). Catalysed by thiamine-monophosphate kinase: IJ00_23645.

Thiamine salvage pathway, HMP/HET => TMP (module M00899, partly present)
1. 5-(2-Hydroxyethyl)-4-methylthiazole => 4-Methyl-5-(2-phosphooxyethyl)thiazole. Reaction R04448. No gene is listed for this step.
2. New starting compound: 4-Amino-5-hydroxymethyl-2-methylpyrimidine => 4-Amino-2-methyl-5-(phosphooxymethyl)pyrimidine. ATP + 4-Amino-5-hydroxymethyl-2-methylpyrimidine <=> ADP + 4-Amino-2-methyl-5-(phosphooxymethyl)pyrimidine (R03471, EC 2.7.1.49). Catalysed by hydroxymethylpyrimidine/phosphomethylpyrimidine kinase: IJ00_23090.
3. 4-Amino-2-methyl-5-(phosphooxymethyl)pyrimidine => 4-Amino-5-hydroxymethyl-2-methylpyrimidine diphosphate. Reaction R04509 (IJ00_23090), as in step 7 of module M00127.
4. 4-Amino-5-hydroxymethyl-2-methylpyrimidine diphosphate + 4-Methyl-5-(2-phosphooxyethyl)thiazole => Thiamin monophosphate. 4-Amino-5-hydroxymethyl-2-methylpyrimidine diphosphate + 4-Methyl-5-(2-phosphooxyethyl)thiazole <=> Diphosphate + Thiamin monophosphate (R03223, EC 2.5.1.3). Catalysed by thiamine-phosphate pyrophosphorylase: IJ00_04430.

Further reactions
* Thiamin monophosphate => Thiamine. Thiamin monophosphate + H2O <=> Thiamine + Orthophosphate (R02135, EC 3.1.3.100). Catalysed by ribosome biogenesis GTPase / thiamine phosphate phosphatase: IJ00_10005, IJ00_13500.
* Thiamin diphosphate => Thiamin monophosphate. Thiamin diphosphate + H2O <=> Thiamin monophosphate + Orthophosphate (R00615, EC 3.6.1.-). Catalysed by ribosome biogenesis GTPase / thiamine phosphate phosphatase: IJ00_10005, IJ00_13500.
* Thiamin diphosphate => Thiamin triphosphate. Thiamin diphosphate + ADP <=> Thiamin triphosphate + AMP (R11319, EC 2.7.4.3). Catalysed by adenylate kinase: IJ00_01845, IJ00_21395.
* D-Glyceraldehyde 3-phosphate + Pyruvate => 1-Deoxy-D-xylulose 5-phosphate. Pyruvate + D-Glyceraldehyde 3-phosphate <=> 1-Deoxy-D-xylulose 5-phosphate + CO2 (R05636, EC 2.2.1.7). Catalysed by 1-deoxy-D-xylulose-5-phosphate synthase: IJ00_12195.
* [Enzyme]-cysteine + L-Cysteine => [Enzyme]-S-sulfanylcysteine. [Enzyme]-cysteine + L-Cysteine <=> [Enzyme]-S-sulfanylcysteine + L-Alanine (R07460, EC 2.8.1.7). Catalysed by cysteine desulfurase: IJ00_03150, IJ00_10715, IJ00_11220, IJ00_25000.
